methylerythritol phosphate pathway in an organism or community that the file does not name
Subsystem of iSMUL-20150520-smul33 (euba/BacArena), a genome-scale metabolic model of an organism or community that the file does not name. It holds 6 reactions and 3 genes.

1. (E)-4-hydroxy-3-methylbut-2-enyl-diphosphate synthase EC-1.17.7.1 (RXN0882)
   2-C-methyl-D-erythritol-2,4-cyclodiphosphate + a reduced ferredoxin + H+ => an oxidized ferredoxin + H2O + 1-hydroxy-2-methyl-2-(E)-butenyl 4-diphosphate  (cytosol)
   Genes: SMUL_2233

2. 4-hydroxy-3-methylbut-2-enyl diphosphate reductase EC-1.17.1.2 (ISPH2RXN_1)
   H+ + 1-hydroxy-2-methyl-2-(E)-butenyl 4-diphosphate + NADH => isopentenyl diphosphate + H2O + NAD+  (cytosol)
   Genes: SMUL_0797

3. 4-hydroxy-3-methylbut-2-enyl diphosphate reductase EC-1.17.1.2 (ISPH2RXN_2)
   NADPH + H+ + 1-hydroxy-2-methyl-2-(E)-butenyl 4-diphosphate => isopentenyl diphosphate + H2O + NADP+  (cytosol)
   Genes: SMUL_0797

4. 4-hydroxy-3-methylbut-2-enyl diphosphate reductase EC-1.17.1.2 (RXN0884_1)
   NADH + H+ + 1-hydroxy-2-methyl-2-(E)-butenyl 4-diphosphate => H2O + NAD+ + dimethylallyl diphosphate  (cytosol)
   Genes: SMUL_0797

5. 4-hydroxy-3-methylbut-2-enyl diphosphate reductase EC-1.17.1.2 (RXN0884_2)
   NADPH + H+ + 1-hydroxy-2-methyl-2-(E)-butenyl 4-diphosphate => H2O + NADP+ + dimethylallyl diphosphate  (cytosol)
   Genes: SMUL_0797

6. 1-deoxy-D-xylulose-5-phosphate synthase EC-2.2.1.7 (DXSRXN)
   D-glyceraldehyde 3-phosphate + pyruvate + H+ => 1-deoxy-D-xylulose 5-phosphate + CO2  (cytosol)
   Genes: SMUL_0299

Genes: SMUL_2233, SMUL_0797, SMUL_0299